Reactions with no subsystem in Serratia rubidaea (part 2 of 2)
Subsystem of KBase model GCF_001572725.1, a genome-scale metabolic model of Serratia rubidaea. It holds 221 reactions and 224 genes.

110. 6-methyl-3-hydroxy-octanoyl-ACP hydro-lyase, EC 4.2.1.0
   6-methyl-3-hydroxy-octanoyl-ACP -> H2O + 6-methyl-trans-oct-2-enoyl-ACP  (cytosol)

111. 6-methyl-trans-oct-2-enoyl-ACP:NAD+ oxidoreductase (A-specific), EC 1.3.1.0
   NADH + H+ + 6-methyl-trans-oct-2-enoyl-ACP -> NAD + 6-methyl-octanoyl-ACP  (cytosol)

112. 6-methyl-octanoyl-ACP:malonyl-[acyl-carrier-protein] C-acyltransferase (decarboxylating), EC 2.3.1.0
   Malonyl-acyl-carrierprotein- + 6-methyl-octanoyl-ACP -> CO2 + ACP + 8-methyl-3-oxo-decanoyl-ACP  (cytosol)
   Genes: AXX16_RS16415 and AXX16_RS14480 and AXX16_RS16395 and AXX16_RS07290

113. 8-methyl-3-oxo-decanoyl-ACP:NADP+ oxidoreductase, EC 1.1.1.0
   NADPH + H+ + 8-methyl-3-oxo-decanoyl-ACP <-> NADP + 8-methyl-3-hydroxy-decanoyl-ACP  (cytosol)
   Genes: AXX16_RS16055 and AXX16_RS07305 and AXX16_RS09075 and AXX16_RS06965 and AXX16_RS16405 and AXX16_RS13850 and AXX16_RS14105 and AXX16_RS14500 and AXX16_RS13785 and AXX16_RS08960 and AXX16_RS13945 and AXX16_RS22385 and AXX16_RS14770

114. 8-methyl-3-hydroxy-decanoyl-ACP hydro-lyase, EC 4.2.1.0
   8-methyl-3-hydroxy-decanoyl-ACP -> H2O + 8-methyl-trans-dec-2-enoyl-ACP  (cytosol)

115. 8-methyl-trans-dec-2-enoyl-ACP:NAD+ oxidoreductase (A-specific), EC 1.3.1.0
   NADH + H+ + 8-methyl-trans-dec-2-enoyl-ACP -> NAD + 8-methyl-decanoyl-ACP  (cytosol)

116. 8-methyl-decanoyl-ACP:malonyl-[acyl-carrier-protein] C-acyltransferase (decarboxylating), EC 2.3.1.0
   Malonyl-acyl-carrierprotein- + 8-methyl-decanoyl-ACP -> CO2 + ACP + 10-methyl-3-oxo-dodecanoyl-ACP  (cytosol)
   Genes: AXX16_RS16415 and AXX16_RS07290 and AXX16_RS16395 and AXX16_RS14480

117. 10-methyl-3-oxo-dodecanoyl-ACP:NADP+ oxidoreductase, EC 1.1.1.0
   NADPH + H+ + 10-methyl-3-oxo-dodecanoyl-ACP <-> NADP + 10-methyl-3-hydroxy-dodecanoyl-ACP  (cytosol)
   Genes: AXX16_RS06965 and AXX16_RS16055 and AXX16_RS09075 and AXX16_RS07305 and AXX16_RS16405 and AXX16_RS13850 and AXX16_RS14105 and AXX16_RS13785 and AXX16_RS14500 and AXX16_RS08960 and AXX16_RS13945 and AXX16_RS22385 and AXX16_RS14770

118. 10-methyl-3-hydroxy-dodecanoyl-ACP hydro-lyase, EC 4.2.1.0
   10-methyl-3-hydroxy-dodecanoyl-ACP -> H2O + 10-methyl-trans-dodec-2-enoyl-ACP  (cytosol)

119. 10-methyl-trans-dodec-2-enoyl-ACP:NADP+ oxidoreductase (A-specific), EC 1.3.1.0
   NADPH + H+ + 10-methyl-trans-dodec-2-enoyl-ACP -> NADP + 10-methyl-dodecanoyl-ACP  (cytosol)

120. 10-methyl-dodecanoyl-ACP:malonyl-[acyl-carrier-protein] C-acyltransferase (decarboxylating), EC 2.3.1.0
   Malonyl-acyl-carrierprotein- + 10-methyl-dodecanoyl-ACP -> CO2 + ACP + 12-methyl-3-oxo-tetra-decanoyl-ACP  (cytosol)
   Genes: AXX16_RS16415 and AXX16_RS14480 and AXX16_RS16395 and AXX16_RS07290

121. 12-methyl-3-oxo-tetra-decanoyl-ACP:NADP+ oxidoreductase, EC 1.1.1.0
   NADPH + H+ + 12-methyl-3-oxo-tetra-decanoyl-ACP <-> NADP + 12-methyl-3-hydroxy-tetra-decanoyl-ACP  (cytosol)
   Genes: AXX16_RS07305 and AXX16_RS09075 and AXX16_RS16055 and AXX16_RS06965 and AXX16_RS13945 and AXX16_RS16405 and AXX16_RS14105 and AXX16_RS13850 and AXX16_RS13785 and AXX16_RS14500 and AXX16_RS08960 and AXX16_RS22385 and AXX16_RS14770

122. 12-methyl-3-hydroxy-tetra-decanoyl-ACP hydro-lyase, EC 4.2.1.0
   12-methyl-3-hydroxy-tetra-decanoyl-ACP -> H2O + 12-methyl-trans-tetra-dec-2-enoyl-ACP  (cytosol)

123. 12-methyl-trans-tetra-dec-2-enoyl-ACP:NAD+ oxidoreductase (A-specific), EC 1.3.1.0
   NADH + H+ + 12-methyl-trans-tetra-dec-2-enoyl-ACP -> NAD + 12-methyl-tetra-decanoyl-ACP  (cytosol)

124. 12-methyl-tetra-decanoyl-ACP:malonyl-[acyl-carrier-protein] C-acyltransferase (decarboxylating), EC 2.3.1.0
   Malonyl-acyl-carrierprotein- + 12-methyl-tetra-decanoyl-ACP -> CO2 + ACP + 14-methyl-3-oxo-hexa-decanoyl-ACP  (cytosol)
   Genes: AXX16_RS16415 and AXX16_RS14480 and AXX16_RS16395 and AXX16_RS07290

125. 14-methyl-3-oxo-hexa-decanoyl-ACP:NADP+ oxidoreductase, EC 1.1.1.0
   NADPH + H+ + 14-methyl-3-oxo-hexa-decanoyl-ACP <-> NADP + 14-methyl-3-hydroxy-hexa-decanoyl-ACP  (cytosol)
   Genes: AXX16_RS07305 and AXX16_RS09075 and AXX16_RS16055 and AXX16_RS06965 and AXX16_RS13945 and AXX16_RS16405 and AXX16_RS14105 and AXX16_RS13850 and AXX16_RS13785 and AXX16_RS14500 and AXX16_RS08960 and AXX16_RS22385 and AXX16_RS14770

126. 14-methyl-3-hydroxy-hexa-decanoyl-ACP hydro-lyase, EC 4.2.1.0
   14-methyl-3-hydroxy-hexa-decanoyl-ACP -> H2O + 14-methyl-trans-hexa-dec-2-enoyl-ACP  (cytosol)

127. 14-methyl-trans-hexa-dec-2-enoyl-ACP:NADP+ oxidoreductase (A-specific), EC 1.3.1.0
   NADPH + H+ + 14-methyl-trans-hexa-dec-2-enoyl-ACP -> NADP + 14-methyl-hexa-decanoyl-ACP  (cytosol)

128. anteisoheptadecanoyl-lipoteichoic acid synthesis (n=24), linked, N-acetylglucosamine substituted, EC 2.7.8.-
   24 UDP-N-acetylglucosamine + Anteisoheptadecanoyllipoteichoic acid (n=24), linked, unsubstituted <-> 24 UDP + Anteisoheptadecanoyllipoteichoic acid (n=24), linked, N-acetyl-D-glucosamine  (cytosol)
   Genes: AXX16_RS11705 and AXX16_RS01965

129. citrate hydroxymutase, EC 4.2.1.3
   Citrate <-> Isocitrate  (cytosol)
   Genes: AXX16_RS13485 and AXX16_RS06650
   KEGG R01324

130. carbamate hydro-lyase, EC 4.2.1.104
   H2O + Cyanate -> Carbamate  (cytosol)
   Genes: AXX16_RS10175
   KEGG R07315

131. DNA replication
   -> DNA replication  (cytosol)
   Genes: AXX16_RS04805 and AXX16_RS09945 and AXX16_RS05570 and AXX16_RS02585 and AXX16_RS09120 and AXX16_RS13465 and AXX16_RS19670 and AXX16_RS16375 and AXX16_RS05695 and AXX16_RS19970 and AXX16_RS02590 and AXX16_RS02575 and AXX16_RS03350 and AXX16_RS05715 and AXX16_RS07730 and AXX16_RS01835

132. rxn12008, EC 2.5.1.-
   Isopentenyldiphosphate + all-trans-Heptaprenyl diphosphate -> PPi + H+ + Farnesylfarnesylgeraniol  (cytosol)
   Genes: AXX16_RS00775
   KEGG R05611

133. aminopeptidase, EC 3.4.13.18
   H2O + gly-asp-L <-> Glycine + L-Aspartate  (cytosol)
   Genes: (AXX16_RS07650 and AXX16_RS18855) or AXX16_RS00405 or AXX16_RS17095 or AXX16_RS20690 or AXX16_RS17965 or AXX16_RS08360 or AXX16_RS17965

134. Gly-Phe aminopeptidase, EC 3.4.11.2
   H2O + Gly-Phe <-> Glycine + L-Phenylalanine  (cytosol)
   Genes: (AXX16_RS07650 and AXX16_RS18855) or AXX16_RS00405 or AXX16_RS17095 or AXX16_RS20690 or AXX16_RS17965 or AXX16_RS08360 or AXX16_RS17965

135. aminopeptidase, EC 3.4.13.18
   H2O + L-alanylglycine <-> Glycine + L-Alanine  (cytosol)
   Genes: (AXX16_RS07650 and AXX16_RS18855) or AXX16_RS00405 or AXX16_RS17095 or AXX16_RS20690 or AXX16_RS17965 or AXX16_RS08360 or AXX16_RS17965

136. Gly-Try aminopeptidase, EC 3.4.11.2
   H2O + Gly-Tyr <-> Glycine + L-Tyrosine  (cytosol)
   Genes: (AXX16_RS07650 and AXX16_RS18855) or AXX16_RS00405 or AXX16_RS17095 or AXX16_RS20690 or AXX16_RS17965 or AXX16_RS08360 or AXX16_RS17965

137. aminopeptidase, EC 3.4.13.18
   H2O + Gly-Gln <-> Glycine + L-Glutamine  (cytosol)
   Genes: (AXX16_RS07650 and AXX16_RS18855) or AXX16_RS00405 or AXX16_RS17095 or AXX16_RS20690 or AXX16_RS17965 or AXX16_RS08360 or AXX16_RS17965

138. Gly-Cys aminopeptidase, EC 3.4.11.2
   H2O + Gly-Cys <-> Glycine + L-Cysteine  (cytosol)
   Genes: (AXX16_RS07650 and AXX16_RS18855) or AXX16_RS00405 or AXX16_RS17095 or AXX16_RS20690 or AXX16_RS17965 or AXX16_RS08360 or AXX16_RS17965

139. methionyl aminopeptidase
   H2O + gly-glu-L <-> L-Glutamate + Glycine  (cytosol)
   Genes: (AXX16_RS07650 and AXX16_RS18855) or AXX16_RS00405 or AXX16_RS17095 or AXX16_RS20690 or AXX16_RS17965 or AXX16_RS08360 or AXX16_RS17965

140. 10-Formyltetrahydrofolate:L-glutamate ligase (ADP-forming), EC 6.3.2.12, 6.3.2.17
   ATP + L-Glutamate + 10-Formyltetrahydrofolate -> ADP + Phosphate + H+ + 10-Formyl-THF-L-glutamate  (cytosol)
   Genes: AXX16_RS09620
   KEGG R01654

141. methionyl aminopeptidase
   H2O + ala-L-glu-L <-> L-Glutamate + L-Alanine  (cytosol)
   Genes: (AXX16_RS07650 and AXX16_RS18855) or AXX16_RS00405 or AXX16_RS17095 or AXX16_RS20690 or AXX16_RS17965 or AXX16_RS08360 or AXX16_RS17965

142. 4-Hydroxy-L-glutamate:2-oxoglutarate aminotransferase, EC 2.6.1.23
   2-Oxoglutarate + 4-Hydroxy-L-glutamate <-> L-Glutamate + 4-Hydroxy-2-oxoglutarate  (cytosol)
   Genes: AXX16_RS09520 and AXX16_RS18820 and AXX16_RS05925 and AXX16_RS17120 and AXX16_RS15725
   KEGG R03266

143. gamma-glutamyltranspeptidase family protein, EC 2.3.2.2
   L-Glutamate + H+ + L-3-Cyanoalanine -> H2O + CO2 + gamma-Glutamyl-3-aminopropiononitrile  (cytosol)
   Genes: AXX16_RS14420 and AXX16_RS20360 and AXX16_RS16865

144. methionyl aminopeptidase
   H2O + ala-L-Thr-L <-> L-Alanine + L-Threonine  (cytosol)
   Genes: (AXX16_RS07650 and AXX16_RS18855) or AXX16_RS00405 or AXX16_RS17095 or AXX16_RS20690 or AXX16_RS17965 or AXX16_RS08360 or AXX16_RS17965

145. aminopeptidase, EC 3.4.13.18
   H2O + Ala-Gln <-> L-Alanine + L-Glutamine  (cytosol)
   Genes: (AXX16_RS07650 and AXX16_RS18855) or AXX16_RS00405 or AXX16_RS17095 or AXX16_RS20690 or AXX16_RS17965 or AXX16_RS08360 or AXX16_RS17965

146. aminopeptidase, EC 3.4.13.18
   H2O + ala-L-asp-L <-> L-Alanine + L-Aspartate  (cytosol)
   Genes: (AXX16_RS07650 and AXX16_RS18855) or AXX16_RS00405 or AXX16_RS17095 or AXX16_RS20690 or AXX16_RS17965 or AXX16_RS08360 or AXX16_RS17965

147. aminopeptidase, EC 3.4.13.18
   H2O + Ala-His <-> L-Alanine + L-Histidine  (cytosol)
   Genes: (AXX16_RS07650 and AXX16_RS18855) or AXX16_RS00405 or AXX16_RS17095 or AXX16_RS20690 or AXX16_RS17965 or AXX16_RS08360 or AXX16_RS17965

148. methionyl aminopeptidase
   H2O + H+ + met-L-ala-L <-> L-Alanine + L-Methionine  (cytosol)
   Genes: (AXX16_RS07650 and AXX16_RS18855) or AXX16_RS00405 or AXX16_RS17095 or AXX16_RS20690 or AXX16_RS17965 or AXX16_RS08360 or AXX16_RS17965

149. aminopeptidase, EC 3.4.13.18
   H2O + Gly-Met <-> Glycine + L-Methionine  (cytosol)
   Genes: (AXX16_RS07650 and AXX16_RS18855) or AXX16_RS00405 or AXX16_RS17095 or AXX16_RS20690 or AXX16_RS17965 or AXX16_RS08360 or AXX16_RS17965

150. Gly-Leu aminopeptidase, EC 3.4.11.2
   H2O + Gly-Leu <-> Glycine + L-Leucine  (cytosol)
   Genes: (AXX16_RS07650 and AXX16_RS18855) or AXX16_RS00405 or AXX16_RS17095 or AXX16_RS20690 or AXX16_RS17965 or AXX16_RS08360 or AXX16_RS17965

151. methionyl aminopeptidase
   H2O + gly-asn-L <-> Glycine + L-Asparagine  (cytosol)
   Genes: (AXX16_RS07650 and AXX16_RS18855) or AXX16_RS00405 or AXX16_RS17095 or AXX16_RS20690 or AXX16_RS17965 or AXX16_RS08360 or AXX16_RS17965

152. Methyltransferase, EC 2.1.1.-
   S-Adenosyl-L-methionine + Tetrahydropteroyltri-L-glutamate -> S-Adenosyl-homocysteine + H+ + 5-Methyltetrahydropteroyltri-L-glutamate  (cytosol)
   Genes: AXX16_RS01540 and AXX16_RS18250

153. 4-methyl-pentanoyl-ACP:malonyl-[acyl-carrier-protein] C-acyltransferase (decarboxylating), EC 2.3.1.0
   Malonyl-acyl-carrierprotein- + 4-methyl-pentanoyl-ACP -> CO2 + ACP + 6-methyl-3-oxo-heptanoyl-ACP  (cytosol)
   Genes: AXX16_RS16415 and AXX16_RS07290 and AXX16_RS16395 and AXX16_RS14480

154. 6-methyl-3-oxo-heptanoyl-ACP:NADP+ oxidoreductase, EC 1.1.1.0
   NADPH + H+ + 6-methyl-3-oxo-heptanoyl-ACP <-> NADP + 6-methyl-3-hydroxy-heptanoyl-ACP  (cytosol)
   Genes: AXX16_RS07305 and AXX16_RS09075 and AXX16_RS16055 and AXX16_RS06965 and AXX16_RS13945 and AXX16_RS16405 and AXX16_RS14105 and AXX16_RS13850 and AXX16_RS13785 and AXX16_RS14500 and AXX16_RS08960 and AXX16_RS22385 and AXX16_RS14770

155. 2-Acetolactate carboxy-lyase, EC 4.1.1.5
   H+ + ALCTT -> CO2 + ACTN  (cytosol)
   Genes: AXX16_RS09155
   KEGG R02947

156. NAD kinase (dTTP), EC 2.7.1.23
   NAD + TTP <-> NADP + H+ + dTDP  (cytosol)
   Genes: AXX16_RS08100

157. palmitoyl-lipoteichoic acid synthesis (n=24), linked, N-acetylglucosamine substituted, EC 2.7.8.-
   24 UDP-N-acetylglucosamine + Palmitoyllipoteichoic acid (n=24), linked, unsubstituted <-> 24 UDP + Palmitoyllipoteichoic acid (n=24), linked, N-acetyl-D-glucosamine  (cytosol)
   Genes: AXX16_RS11705 and AXX16_RS01965

158. methionyl aminopeptidase
   H2O + gly-pro-L -> Glycine + L-Proline  (cytosol)
   Genes: (AXX16_RS07650 and AXX16_RS18855) or AXX16_RS00405 or AXX16_RS17095 or AXX16_RS20690 or AXX16_RS17965 or AXX16_RS08360 or AXX16_RS17965

159. (S)-2-methylbutanoyl-CoA:oxygen 2,3-oxidoreductase, EC 1.3.99.2
   O2 + 2 2-Methylbutyryl-CoA <-> 2 H2O + 2 Tiglyl-CoA  (cytosol)
   Genes: AXX16_RS20760

160. FACOAL150(anteiso), EC 6.2.1.3
   ATP + CoA + fa4 -> PPi + AMP + fa4coa  (cytosol)
   Genes: AXX16_RS10050 and AXX16_RS21725 and AXX16_RS13005

161. 6-methyl-heptanoyl-ACP:malonyl-[acyl-carrier-protein] C-acyltransferase (decarboxylating), EC 2.3.1.0
   Malonyl-acyl-carrierprotein- + 6-methyl-heptanoyl-ACP -> CO2 + ACP + 8-methyl-3-oxo-nonanoyl-ACP  (cytosol)
   Genes: AXX16_RS16415 and AXX16_RS14480 and AXX16_RS16395 and AXX16_RS07290

162. 8-methyl-3-oxo-nonanoyl-ACP:NADP+ oxidoreductase, EC 1.1.1.0
   NADPH + H+ + 8-methyl-3-oxo-nonanoyl-ACP <-> NADP + 8-methyl-3-hydroxy-nonanoyl-ACP  (cytosol)
   Genes: AXX16_RS06965 and AXX16_RS16055 and AXX16_RS07305 and AXX16_RS09075 and AXX16_RS16405 and AXX16_RS13850 and AXX16_RS14105 and AXX16_RS14500 and AXX16_RS13785 and AXX16_RS08960 and AXX16_RS13945 and AXX16_RS22385 and AXX16_RS14770

163. pyruvate ferredoxin oxidoreductase, EC 1.2.7.1
   CO2 + Acetyl-CoA + H+ + Reducedferredoxin <-> CoA + Pyruvate + Oxidizedferredoxin  (cytosol)
   Genes: AXX16_RS14850

164. 2-Acetolactate pyruvate-lyase (carboxylating), EC 2.2.1.6
   TPP + ALCTT <-> Pyruvate + 2-Hydroxyethyl-ThPP  (cytosol)
   Genes: (AXX16_RS03515 and AXX16_RS21720 and AXX16_RS03520 and AXX16_RS21790 and AXX16_RS21715 and AXX16_RS21785) or AXX16_RS09160
   KEGG R03050

165. (S)-2-Aceto-2-hydroxybutanoate pyruvate-lyase (carboxylating), EC 2.2.1.6
   2-Oxobutyrate + 2-Hydroxyethyl-ThPP <-> TPP + 2-Aceto-2-hydroxybutanoate  (cytosol)
   Genes: AXX16_RS03515 and AXX16_RS21720 and AXX16_RS03520 and AXX16_RS21790 and AXX16_RS21715 and AXX16_RS21785
   KEGG R04673

166. anteisopentadecanoyl-lipoteichoic acid synthesis (n=24), linked, N-acetylglucosamine substituted, EC 2.7.8.-
   24 UDP-N-acetylglucosamine + Anteisopentadecanoyllipoteichoic acid (n=24), linked, unsubstituted <-> 24 UDP + Anteisopentadecanoyllipoteichoic acid (n=24), linked, N-acetyl-D-glucosamine  (cytosol)
   Genes: AXX16_RS11705 and AXX16_RS01965

167. NCAIR synthetase and NCAIR mutase
   ATP + H2CO3 + AIR -> ADP + Phosphate + H+ + 5'-Phosphoribosyl-4-carboxy-5-aminoimidazole  (cytosol)
   Genes: AXX16_RS19835 and AXX16_RS19830

168. FMN-dependent monooxygenase (hexanesulfonate)
   O2 + FMNH2 + hexanesulfonate -> H2O + FMN + H+ + Sulfite + hexanal  (cytosol)
   Genes: AXX16_RS06305 and AXX16_RS17080

169. 4-amino-5-hydroxymethyl-2-methylpyrimidine synthetase
   H2O + AIR <-> 0.5 O2 + Phosphate + H+ + Glycolaldehyde + Toxopyrimidine  (cytosol)
   Genes: AXX16_RS01285

170. Acetyl-CoA:carbon-dioxide ligase (ADP-forming), EC 6.4.1.2
   Acetyl-CoA + Carboxybiotin-carboxyl-carrier protein -> Malonyl-CoA + Holo-[carboxylase]  (cytosol)
   Genes: AXX16_RS09615 and AXX16_RS07735
   KEGG R04386

171. guanylate kinase (GMP:dATP)
   H+ + dATP + GMP <-> GDP + dADP  (cytosol)
   Genes: AXX16_RS00540 and AXX16_RS02980

172. RNA transcription
   -> RNA transcription  (cytosol)
   Genes: AXX16_RS00685 and AXX16_RS01315 and AXX16_RS21175 and AXX16_RS02595 and AXX16_RS05595 and AXX16_RS05565 and AXX16_RS04415 and AXX16_RS09470 and AXX16_RS00275 and AXX16_RS08180 and AXX16_RS01320

173. aldehyde dehydrogenase (aminoacetaldehyde, NAD)
   H2O + NAD + Aminoacetaldehyde -> NADH + Glycine + 2 H+  (cytosol)
   Genes: AXX16_RS06975 and AXX16_RS16535 and AXX16_RS06360 and AXX16_RS18740

174. aminopeptidase, EC 3.4.13.18
   H2O + Ala-Leu -> L-Alanine + L-Leucine  (cytosol)
   Genes: (AXX16_RS07650 and AXX16_RS18855) or AXX16_RS00405 or AXX16_RS17095 or AXX16_RS20690 or AXX16_RS17965 or AXX16_RS08360 or AXX16_RS17965

175. FACOAL170(anteiso), EC 6.2.1.3
   ATP + CoA + fa12 -> PPi + AMP + fa12coa  (cytosol)
   Genes: AXX16_RS10050 and AXX16_RS21725 and AXX16_RS13005

176. 2-octaprenyl-6-methoxyphenol hydroxylase
   O2 + 2-Octaprenyl-6-methoxyphenol -> H2O + 2-Octaprenyl-6-methoxy-1,4-benzoquinone  (cytosol)
   Genes: AXX16_RS07090

177. Protein biosynthesis
   -> Protein biosynthesis  (cytosol)
   Genes: AXX16_RS22705 and AXX16_RS04365 and AXX16_RS23040 and AXX16_RS22730 and AXX16_RS22720 and AXX16_RS01610 and AXX16_RS04420 and AXX16_RS21185 and AXX16_RS07200 and AXX16_RS08395 and AXX16_RS04270 and AXX16_RS17275 and AXX16_RS00770 and AXX16_RS15630 and AXX16_RS15655 and AXX16_RS04015 and AXX16_RS16625 and AXX16_RS22025 and AXX16_RS04455 and AXX16_RS04370 and AXX16_RS07655 and AXX16_RS01330 and AXX16_RS03100 and AXX16_RS05280 and AXX16_RS17110 and AXX16_RS04380 and AXX16_RS04345 and AXX16_RS04350 and AXX16_RS04410 and AXX16_RS17860 and AXX16_RS20010 and AXX16_RS19660 and AXX16_RS04310 and AXX16_RS22035 and AXX16_RS04405 and AXX16_RS04355 and AXX16_RS04325 and AXX16_RS04300 and AXX16_RS15635 and AXX16_RS04305 and AXX16_RS00895 and AXX16_RS04315 and AXX16_RS07765 and AXX16_RS15645 and AXX16_RS04375 and AXX16_RS22725 and AXX16_RS01335 and AXX16_RS04295 and AXX16_RS04390 and AXX16_RS22670 and AXX16_RS09255 and AXX16_RS05285 and AXX16_RS01325 and AXX16_RS12900 and AXX16_RS00905 and AXX16_RS00665 and AXX16_RS04360 and AXX16_RS04330 and AXX16_RS04400 and AXX16_RS04340 and AXX16_RS19815 and AXX16_RS02475 and AXX16_RS00765 and AXX16_RS23140 and AXX16_RS00900 and AXX16_RS03105 and AXX16_RS22770 and AXX16_RS15640 and AXX16_RS02470 and AXX16_RS04335 and AXX16_RS15155 and AXX16_RS00415 and AXX16_RS04320 and AXX16_RS21170 and AXX16_RS12800 and AXX16_RS21250 and AXX16_RS04385

178. dTDP-4-amino-4,6-dideoxy-D-glucose acetyltransferase
   Acetyl-CoA + dTDP-4-amino-4,6-dideoxy-D-glucose -> CoA + H+ + dTDP-4-acetamido-4,6-dideoxy-D-galactose  (cytosol)
   Genes: AXX16_RS01945

179. 12-methyl-tridecanoyl-ACP:malonyl-[acyl-carrier-protein] C-acyltransferase (decarboxylating), EC 2.3.1.0
   Malonyl-acyl-carrierprotein- + 12-methyl-tridecanoyl-ACP -> CO2 + ACP + 14-methyl-3-oxo-pentadecanoyl-ACP  (cytosol)
   Genes: AXX16_RS16415 and AXX16_RS07290 and AXX16_RS16395 and AXX16_RS14480

180. 14-methyl-3-oxo-pentadecanoyl-ACP:NADP+ oxidoreductase, EC 1.1.1.0
   NADPH + H+ + 14-methyl-3-oxo-pentadecanoyl-ACP <-> NADP + 14-methyl-3-hydroxy-pentadecanoyl-ACP  (cytosol)
   Genes: AXX16_RS07305 and AXX16_RS09075 and AXX16_RS16055 and AXX16_RS06965 and AXX16_RS13945 and AXX16_RS16405 and AXX16_RS14105 and AXX16_RS13850 and AXX16_RS13785 and AXX16_RS14500 and AXX16_RS08960 and AXX16_RS22385 and AXX16_RS14770

181. Adenosine 3',5'-bisphosphate 3'-phosphohydrolase, EC 3.1.3.7
   H2O + Adenosine 3-5-bisphosphate -> Phosphate + AMP  (cytosol)
   Genes: AXX16_RS00870
   KEGG R00188

182. FMNH2-dependent monooxygenase (butanesulfonate), EC 1.14.14.5
   O2 + FMNH2 + butanesulfonate -> H2O + FMN + H+ + Sulfite + Butanal  (cytosol)
   Genes: AXX16_RS17080 and AXX16_RS06305

183. citrate oxaloacetate-lyase (forming acetate from the pro-S carboxymethyl group of citrate), EC 4.1.3.6
   Citrate <-> Acetate + Oxaloacetate  (cytosol)
   Genes: AXX16_RS10615 or AXX16_RS10620 or AXX16_RS10610
   KEGG R00362

184. 2-Acetolactate methylmutase, EC 5.4.99.3
   ALCTT <-> 2-Oxo-3-hydroxyisovalerate  (cytosol)
   Genes: AXX16_RS03555
   KEGG R03052

185. 3-Oxooctodecanoyl-ACP:malonyl-[acyl-carrier-protein] C-acyltransferase (decarboxylating), EC 2.3.1.0
   hexadecanoyl-acp + Malonyl-acyl-carrierprotein- -> CO2 + ACP + 3-Oxooctodecanoyl-ACP  (cytosol)
   Genes: AXX16_RS16415 and AXX16_RS14480 and AXX16_RS16395 and AXX16_RS07290

186. 3-Hydroxyoctodecanoyl-ACP:NADP+ oxidoreductase, EC 1.1.1.0
   NADPH + H+ + 3-Oxooctodecanoyl-ACP <-> NADP + 3-Hydroxyoctodecanoyl-ACP  (cytosol)
   Genes: AXX16_RS06965 and AXX16_RS07305 and AXX16_RS09075 and AXX16_RS16055 and AXX16_RS13945 and AXX16_RS16405 and AXX16_RS14105 and AXX16_RS13850 and AXX16_RS14500 and AXX16_RS13785 and AXX16_RS08960 and AXX16_RS22385 and AXX16_RS14770

187. isopentadecanoyl-lipoteichoic acid synthesis (n=24), linked, N-acetylglucosamine substituted, EC 2.7.8.-
   24 UDP-N-acetylglucosamine + Isopentadecanoyllipoteichoic acid (n=24), linked, unsubstituted <-> 24 UDP + Isopentadecanoyllipoteichoic acid (n=24), linked, N-acetyl-D-glucosamine  (cytosol)
   Genes: AXX16_RS11705 and AXX16_RS01965

188. rxn04132
   H2O + 5-Hydroxyisourate -> CO2 + H+ + (R)-Allantoin  (cytosol)
   KEGG R06063

189. D-mannose-6-phosphate aldose-ketose-isomerase, EC 5.3.1.8
   D-mannose-6-phosphate <-> D-fructose-6-phosphate  (cytosol)
   Genes: AXX16_RS13650 and AXX16_RS14120
   KEGG R00772

190. ATP:D-fructose 6-phosphotransferase, EC 2.7.1.1, 2.7.1.4
   ATP + D-Fructose <-> ADP + H+ + D-fructose-6-phosphate  (cytosol)
   Genes: AXX16_RS05840
   KEGG R00760

191. D-glucose-6-phosphate aldose-ketose-isomerase, EC 5.3.1.9
   D-glucose-6-phosphate <-> D-fructose-6-phosphate  (cytosol)
   Genes: AXX16_RS04605
   KEGG R00771

192. ATP:5-dehydro-2-deoxy-D-gluconate 6-phosphotransferase
   ATP + DKH <-> ADP + H+ + DKHP  (cytosol)
   Genes: AXX16_RS03750 and AXX16_RS03740

193. isoheptadecanoyl-lipoteichoic acid synthesis (n=24), linked, N-acetylglucosamine substituted, EC 2.7.8.-
   24 UDP-N-acetylglucosamine + Isoheptadecanoyllipoteichoic acid (n=24), linked, unsubstituted <-> 24 UDP + Isoheptadecanoyllipoteichoic acid (n=24), linked, N-acetyl-D-glucosamine  (cytosol)
   Genes: AXX16_RS11705 and AXX16_RS01965

194. FACOAL140(ISO), EC 6.2.1.3
   ATP + CoA + fa1 -> PPi + AMP + fa1coa  (cytosol)
   Genes: AXX16_RS10050 and AXX16_RS21725 and AXX16_RS13005

195. beta-glucosidase (methyl-alpha-D-glucoside), EC 3.2.1.21
   H2O + alpha-Methyl-D-glucoside <-> D-Glucose + Methanol  (cytosol)
   Genes: AXX16_RS10675 and AXX16_RS07425

196. D-glucose aldose-ketose-isomerase, EC 5.3.1.5
   D-Glucose <-> D-Fructose  (cytosol)
   Genes: AXX16_RS02345
   KEGG R00307

197. beta-glucosidase, EC 3.2.1.21
   H2O + beta-Methylglucoside <-> D-Glucose + Methanol  (cytosol)
   Genes: AXX16_RS10675 and AXX16_RS07425

198. malonate carboxy-lyase (biotin-independent/biotin-dependent), EC 4.1.1.88, 4.1.1.89
   H+ + Malonate -> CO2 + Acetate  (cytosol)
   Genes: AXX16_RS06655 and AXX16_RS06675 and AXX16_RS06670 and AXX16_RS06665
   KEGG R09483

199. Glycerone phosphate phosphohydrolase (alkaline optimum), EC 3.1.3.1, 3.1.3.2
   H2O + Glycerone-phosphate -> Phosphate + Glycerone  (cytosol)
   Genes: AXX16_RS16090 and AXX16_RS15935 and AXX16_RS08035
   KEGG R01010

200. glycerol-3-phosphate: acyl-coa acyltransferase (16:0), EC 2.3.1.15
   H+ + Glycerol-3-phosphate + Palmitoyl-CoA -> CoA + 1-hexadecanoyl-sn-glycerol 3-phosphate  (cytosol)
   Genes: AXX16_RS04680 or (AXX16_RS16420 and AXX16_RS05580)

201. palmitoyl-1-acylglycerol-3-phosphate O-acyltransferase, EC 2.3.1.51
   Palmitoyl-CoA + 1-hexadecanoyl-sn-glycerol 3-phosphate -> CoA + 1,2-dihexadecanoyl-sn-glycerol 3-phosphate  (cytosol)
   Genes: AXX16_RS05720

202. FACOAL170(ISO), EC 6.2.1.3
   ATP + CoA + fa11 -> PPi + AMP + fa11coa  (cytosol)
   Genes: AXX16_RS10050 and AXX16_RS21725 and AXX16_RS13005

203. stearoyl-lipoteichoic acid synthesis (n=24), linked, N-acetylglucosamine substituted, EC 2.7.8.-
   24 UDP-N-acetylglucosamine + Stearoyllipoteichoic acid (n=24), linked, unsubstituted <-> 24 UDP + Stearoyllipoteichoic acid (n=24), linked, N-acetyl-D-glucosamine  (cytosol)
   Genes: AXX16_RS11705 and AXX16_RS01965

204. FACOAL150(ISO), EC 6.2.1.3
   ATP + CoA + fa3 -> PPi + AMP + fa3coa  (cytosol)
   Genes: AXX16_RS10050 and AXX16_RS21725 and AXX16_RS13005

205. Dihydrolipoamide:NAD+ oxidoreductase, EC 1.8.1.4
   NAD + Dihydrolipoamide <-> NADH + H+ + Lipoamide  (cytosol)
   Genes: AXX16_RS06645
   KEGG R01698

206. isohexadecanoyl-lipoteichoic acid synthesis (n=24), linked, N-acetylglucosamine substituted, EC 2.7.8.-
   24 UDP-N-acetylglucosamine + Isohexadecanoyllipoteichoic acid (n=24), linked, unsubstituted <-> 24 UDP + Isohexadecanoyllipoteichoic acid (n=24), linked, N-acetyl-D-glucosamine  (cytosol)
   Genes: AXX16_RS11705 and AXX16_RS01965

207. 6-phospho-beta-D-glucosyl-(1->4)-D-glucose 6-phosphoglucohydrolase, EC 3.2.1.86
   H2O + cellobiose 6-phoshate -> D-Glucose + D-glucose-6-phosphate  (cytosol)
   Genes: AXX16_RS10695 and AXX16_RS00065
   KEGG R00839

208. 1,4-alpha-glucan-branching enzyme
   Phosphate + Glycogen <-> Glucose-1-phosphate + glycogen(n-1)  (cytosol)
   Genes: AXX16_RS03845

209. rxn04133
   H2O + 5-Hydroxyisourate -> CO2 + H+ + Allantoin  (cytosol)
   KEGG R06064

210. Acetamide amidohydrolase, EC 3.5.1.4
   H2O + Acetamide -> NH3 + Acetate  (cytosol)
   Genes: AXX16_RS20795
   KEGG R00321

211. 8-methyl-nonanoyl-ACP:malonyl-[acyl-carrier-protein] C-acyltransferase (decarboxylating), EC 2.3.1.0
   Malonyl-acyl-carrierprotein- + 8-methyl-nonanoyl-ACP -> CO2 + ACP + 10-methyl-3-oxo-undecanoyl-ACP  (cytosol)
   Genes: AXX16_RS16415 and AXX16_RS14480 and AXX16_RS16395 and AXX16_RS07290

212. 10-methyl-3-oxo-undecanoyl-ACP:NADP+ oxidoreductase, EC 1.1.1.0
   NADPH + H+ + 10-methyl-3-oxo-undecanoyl-ACP <-> NADP + 10-methyl-3-hydroxy-undecanoyl-ACP  (cytosol)
   Genes: AXX16_RS07305 and AXX16_RS09075 and AXX16_RS16055 and AXX16_RS06965 and AXX16_RS13945 and AXX16_RS16405 and AXX16_RS14105 and AXX16_RS13850 and AXX16_RS13785 and AXX16_RS14500 and AXX16_RS08960 and AXX16_RS22385 and AXX16_RS14770

213. myristoyl-lipoteichoic acid synthesis (n=24), linked, N-acetylglucosamine substituted, EC 2.7.8.-
   24 UDP-N-acetylglucosamine + Myristoyllipoteichoic acid (n=24), linked, unsubstituted <-> 24 UDP + Myristoyllipoteichoic acid (n=24), linked, N-acetyl-D-glucosamine  (cytosol)
   Genes: AXX16_RS11705 and AXX16_RS01965

214. protein-dithiol:NADP+ oxidoreductase, EC 1.8.1.8
   NADP + Protein dithiol <-> NADPH + H+ + Protein disulfide  (cytosol)
   Genes: AXX16_RS01140
   KEGG R03914

215. Cystathionine L-homocysteine-lyase (deaminating), EC 4.4.1.8
   H2O + Cystathionine -> NH3 + Pyruvate + Homocysteine  (cytosol)
   Genes: AXX16_RS05785 or AXX16_RS12810
   KEGG R01285

216. 2-Methylpropanoyl-CoA:oxygen 2,3-oxidoreductase, EC 1.3.99.2
   O2 + 2 Isobutyryl-CoA -> 2 H2O + 2 Methacrylyl-CoA  (cytosol)
   Genes: AXX16_RS20760

217. isotetradecanoyl-lipoteichoic acid synthesis (n=24), linked, N-acetylglucosamine substituted, EC 2.7.8.-
   24 UDP-N-acetylglucosamine + Isotetradecanoyllipoteichoic acid (n=24), linked, unsubstituted <-> 24 UDP + Isotetradecanoyllipoteichoic acid (n=24), linked, N-acetyl-D-glucosamine  (cytosol)
   Genes: AXX16_RS11705 and AXX16_RS01965

218. 10-methyl-undecanoyl-ACP:malonyl-[acyl-carrier-protein] C-acyltransferase (decarboxylating), EC 2.3.1.0
   Malonyl-acyl-carrierprotein- + 10-methyl-undecanoyl-ACP -> CO2 + ACP + 12-methyl-3-oxo-tridecanoyl-ACP  (cytosol)
   Genes: AXX16_RS16415 and AXX16_RS07290 and AXX16_RS16395 and AXX16_RS14480

219. 12-methyl-3-oxo-tridecanoyl-ACP:NADP+ oxidoreductase, EC 1.1.1.0
   NADPH + H+ + 12-methyl-3-oxo-tridecanoyl-ACP <-> NADP + 12-methyl-3-hydroxy-tridecanoyl-ACP  (cytosol)
   Genes: AXX16_RS16055 and AXX16_RS07305 and AXX16_RS09075 and AXX16_RS06965 and AXX16_RS16405 and AXX16_RS13850 and AXX16_RS14105 and AXX16_RS13785 and AXX16_RS14500 and AXX16_RS08960 and AXX16_RS13945 and AXX16_RS22385 and AXX16_RS14770

220. peptide-methionine:thioredoxin-disulfide S-oxidoreductase, EC 1.8.4.12
   H2O + trdox + Peptide-L-methionine <-> trdrd + Peptide-L-methionine (R)-S-oxide  (cytosol)
   Genes: AXX16_RS13140
   KEGG R07607

221. hydrogen peroxide reductase (thioredoxin), EC 1.11.1.-
   H2O2 + trdrd -> 2 H2O + trdox  (cytosol)
   Genes: AXX16_RS01975